One subsystem of Nitrobacter_winogradskyi_Nb-255_SEED_model (chaplenf/microBiome-v2.1), a genome-scale metabolic model of Nitrobacter winogradskyi: 11 reactions and 7 genes.
The model file names no subsystems; reactions are grouped by the subsystem or pathway that their identifiers have in BiGG, VMH, KEGG or MetaCyc, so a group may be only a fragment of its pathway.

reaction | equation | compartment | EC | gene rule | PMID
Pyridoxamine:oxygen oxidoreductase (deaminating) | H2O + O2 + PM -> NH3 + H2O2 + Pyridoxal | cytosol | 1.4.3.5 | - | -
Pyridoxine:oxygen oxidoreductase (deaminating) | O2 + Pyridoxol -> H2O2 + Pyridoxal | cytosol | 1.1.3.12, 1.4.3.5 | - | -
rxn05144 | L-Glutamine + Glyceraldehyde3-phosphate + D-Ribulose5-phosphate -> 3 H2O + Phosphate + Pyridoxal phosphate + L-Glutamate + 2 H+ | cytosol | - | GAP_FILLING | -
O-Phospho-4-hydroxy-L-threonine:2-oxoglutarate aminotransferase | 2-Oxoglutarate + 4-(Phosphonooxy)-threonine <-> L-Glutamate + 2-Oxo-3-hydroxy-4-phosphobutanoate | cytosol | 2.6.1.52 | peg.2772 | -
D-erythrose 4-phosphate:NAD+ oxidoreductase | H2O + NAD + D-Erythrose4-phosphate <-> NADH + 2 H+ + 4-Phosphoerythronate | cytosol | 1.2.1.72 | peg.2815 | -
O-Phospho-4-hydroxy-L-threonine phospho-lyase (adding water) | H2O + 4-(Phosphonooxy)-threonine -> Phosphate + H+ + 4-Hydroxy-L-threonine | cytosol | 4.2.3.1 | peg.699 | -
Pyridoxamine-5'-phosphate:oxygen oxidoreductase (deaminating) | H2O + O2 + Pyridoxamine phosphate -> NH3 + Pyridoxal phosphate + H2O2 | cytosol | 1.4.3.5 | peg.294 | -
NAD-dependent threonine 4-phosphate dehydrogenase | NAD + 4-(Phosphonooxy)-threonine <-> NADH + H+ + 2-Amino-3-oxo-4-phosphonooxybutyrate | cytosol | 1.1.1.262 | peg.1302 | -
rxn05116 | H+ + 2-Amino-3-oxo-4-phosphonooxybutyrate -> CO2 + 3-Amino-2-oxopropyl phosphate | cytosol | - | none (spontaneous) | -
pyridoxine 5'-phosphate synthase | 1-deoxy-D-xylulose5-phosphate + 3-Amino-2-oxopropyl phosphate -> 2 H2O + Phosphate + 2 H+ + Pyridoxine phosphate | cytosol | 2.6.99.2 | peg.1163 | -
Pyridoxine 5-phosphate:oxygen oxidoreductase (deaminating) | O2 + Pyridoxine phosphate -> Pyridoxal phosphate + H2O2 | cytosol | 1.4.3.5 | peg.294 | -

Subsystem: Vitamin B6 metabolism